# Cardiolipin Biosynthesis CL(i-12:0/i-24:0/a-15:0/i-24:0)[rac] (PW623045)

Organism: Bos taurus
Category: Metabolic
Propagated by homology from PW519718

## Description
Cardiolipin (CL) is an important component of the inner mitochondrial membrane where it constitutes about 20% of the total lipid composition. It is essential for the optimal function of numerous enzymes that are involved in mitochondrial energy metabolism (Wikipedia). Cardiolipin biosynthesis occurs mainly in the mitochondria, but there also exists an alternative synthesis route for CDP-diacylglycerol that takes place in the endoplasmic reticulum. This second route may supplement this pathway. All membrane-localized enzymes are coloured dark green in the image. First, dihydroxyacetone phosphate (or glycerone phosphate) from glycolysis is used by the cytosolic enzyme glycerol-3-phosphate dehydrogenase [NAD(+)] to synthesize sn-glycerol 3-phosphate. Second, the mitochondrial outer membrane enzyme glycerol-3-phosphate acyltransferase esterifies an acyl-group to the sn-1 position of sn-glycerol 3-phosphate to form 1-acyl-sn-glycerol 3-phosphate (lysophosphatidic acid or LPA). Third, the enzyme 1-acyl-sn-glycerol-3-phosphate acyltransferase converts LPA into phosphatidic acid (PA or 1,2-diacyl-sn-glycerol 3-phosphate) by esterifying an acyl-group to the sn-2 position of the glycerol backbone. PA is then transferred to the inner mitochondrial membrane to continue cardiolipin synthesis. Fourth, magnesium-dependent phosphatidate cytidylyltransferase catalyzes the conversion of PA into CDP-diacylglycerol. Fifth, CDP-diacylglycerol--glycerol-3-phosphate 3-phosphatidyltransferase synthesizes phosphatidylglycerophosphate (PGP). Sixth, phosphatidylglycerophosphatase and protein-tyrosine phosphatase dephosphorylates PGP to form phosphatidylglycerol (PG). Last, cardiolipin synthase catalyzes the synthesis of cardiolipin by transferring a phosphatidyl group from a second CDP-diacylglycerol to PG. It requires a divalent metal cation cofactor.

## Reactions among these elements
1. Dihydroxyacetone phosphate + NADH => Glycerol 3-phosphate + NAD; enzyme: Glycerol-3-phosphate dehydrogenase [NAD(+)], cytoplasmic (GPD1)
2. Isododecanoyl-CoA + Glycerol 3-phosphate => Coenzyme A + LysoPA(i-12:0/0:0); enzyme: Glycerol-3-phosphate acyltransferase
3. LysoPA(i-12:0/0:0) + Isotetracosanoyl-CoA => PA(i-12:0/i-24:0) + Coenzyme A; enzyme: 1-Acyl-sn-glycerol-3-phosphate acyltransferase epsilon
4. Cytidine triphosphate + PA(i-12:0/i-24:0) => Pyrophosphate + CDP-DG(i-12:0/i-24:0); enzyme: Phosphatidate cytidylyltransferase 2
5. CDP-DG(i-12:0/i-24:0) + Glycerol 3-phosphate => PGP(i-12:0/i-24:0) + Cytidine monophosphate; enzyme: CDP-diacylglycerol--glycerol-3-phosphate 3-phosphatidyltransferase, mitochondrial

## Proteins
Glycerol-3-phosphate dehydrogenase [NAD(+)], cytoplasmic (GPD1, Q5EA88); Glycerol-3-phosphate dehydrogenase [NAD(+)], cytoplasmic (GPD1, Q2HJE6); Phosphatidate cytidylyltransferase 2 (CDS2, A0JNC1); CDP-diacylglycerol--glycerol-3-phosphate 3-phosphatidyltransferase, mitochondrial (PGS1, Q2KJ28); Glycerol-3-phosphate acyltransferase; 1-Acyl-sn-glycerol-3-phosphate acyltransferase epsilon; Phosphatidylglycerophosphatase and protein-tyrosine phosphatase 1; Cardiolipin synthase

## Genes in the diagram
GPAM, AGPAT4, PTPMT1, CRLS1

## Metabolites
CDP-DG(a-15:0/i-24:0); CDP-DG(i-12:0/i-24:0); Coenzyme A; Cytidine monophosphate; Cytidine triphosphate; Dihydroxyacetone phosphate; Glycerol 3-phosphate; Hydrogen Ion; Isododecanoyl-CoA; Isotetracosanoyl-CoA; LysoPA(i-12:0/0:0); NAD; NADH; PA(i-12:0/i-24:0); PG(16:0/16:0); PGP(i-12:0/i-24:0); Phosphate; Pyrophosphate; Water